# Phosphotransferase system (PTS) - Parageobacillus thermoglucosidasius DSM 2542
KEGG pathway ptl02060
Organism: Parageobacillus thermoglucosidasius DSM 2542 (Prokaryotes > Bacteria > Bacilli > Parageobacillus)
Derived from the reference map by orthology, which does not show that the pathway is active here.
Class: Environmental Information Processing > Membrane transport

The phosphoenolpyruvate (PEP)-dependent phosphotransferase system (PTS) is a major mechanism used by bacteria for uptake of carbohydrates, particularly hexoses, hexitols, and disaccharides, where the source of energy is from PEP. The PTS consists of two general components, enzyme I (EI) and histidine phosphocarrier protein (HPr), and of membrane-bound sugar specific permeases (enzymes II). Each enzyme II (EII) complex consists of one or two hydrophobic integral membrane domains (domains C and D) and two hydrophilic domains (domains A and B). EII complexes may exist as distinct proteins or as a single multidomain protein. The PTS catalyzes the uptake of carbohydrates and their conversion into their respective phosphoesters during transport. There are four successive phosphoryl transfers in the PTS. Initial autophosphorylation of EI, using PEP as a substrate, is followed by transfer of the phosphoryl group from EI to HPr. EIIA catalyzes the self-phosphoryl transfer from HPr after which the phosphoryl group is transferred to histidine or cysteine residues of EIIB. The sugar is transported through the membrane-bound EIIC and is phosphorylated by the appropriate sugar-specific EIIB.

Interactions and regulation (reference wiring, genes placed by orthology):
* Key: -> activation, -| inhibition, => induced expression, =| repressed expression, --- binding, -+- dissociation, ..> indirect effect, -/- lost interaction, ... state change.
* AOT13_08105 [ptsI] -> AOT13_08100 [ptsH] (phosphorylation)
* AOT13_08100 [ptsH] -> AOT13_03400 [crr]/AOT13_05270 [crr]; AOT13_15920 [nagE]; AOT13_03410 [scrA]/AOT13_11075 [scrA]; the complex of AOT13_12555 [treB] + AOT13_03400 [crr]/AOT13_05270 [crr]; the complex of celD/AOT13_11635 [celB] + celB/AOT13_11625 [celA] + AOT13_11630 [celC]/AOT13_15125 [celC]; AOT13_11165 [cmtB]/AOT13_11155 [mtlA]; the complex of AOT13_18765 [srlE] + AOT13_18760 [srlB] + srlA; the complex of AOT13_10225 [gatB] + gatC + AOT13_10220 [gatA]; the complex of AOT13_10530 [ulaA] + AOT13_10525 [ulaB]; AOT13_08095 [ptsG] (phosphorylation)
* AOT13_03400 [crr]/AOT13_05270 [crr] is linked to D-Glucose 6-phosphate (relation type not given)
* AOT13_08095 [ptsG] is linked to D-Glucose 6-phosphate (relation type not given)
* AOT13_15920 [nagE] is linked to N-Acetyl-D-glucosamine 6-phosphate (relation type not given)
* AOT13_03400 [crr]/AOT13_05270 [crr] is linked to Maltose 6'-phosphate/D-Glucose 6-phosphate (relation type not given)
* AOT13_03410 [scrA]/AOT13_11075 [scrA] is linked to Sucrose 6-phosphate (relation type not given)
* AOT13_03400 [crr]/AOT13_05270 [crr] is linked to Arbutin 6-phosphate/Salicin 6-phosphate/6-Phospho-beta-D-glucosyl-(1,4)-D-glucose (relation type not given)
* AOT13_03400 [crr]/AOT13_05270 [crr] is linked to N-Acetylmuramic acid 6-phosphate (relation type not given)
* The complex of AOT13_12555 [treB] + AOT13_03400 [crr]/AOT13_05270 [crr] is linked to alpha,alpha'-Trehalose 6-phosphate (relation type not given)
* The complex of AOT13_10225 [gatB] + gatC + AOT13_10220 [gatA] is linked to Galactitol 1-phosphate (relation type not given)
* The complex of AOT13_18765 [srlE] + AOT13_18760 [srlB] + srlA is linked to Sorbitol 6-phosphate (relation type not given)
* AOT13_11165 [cmtB]/AOT13_11155 [mtlA] is linked to D-Mannitol 1-phosphate (relation type not given)
* The complex of AOT13_10530 [ulaA] + AOT13_10525 [ulaB] is linked to L-Ascorbate 6-phosphate (relation type not given)
* The complex of celD/AOT13_11635 [celB] + celB/AOT13_11625 [celA] + AOT13_11630 [celC]/AOT13_15125 [celC] is linked to N,N'-Diacetylchitobiose 6'-phosphate/6-Phospho-beta-D-glucosyl-(1,4)-D-glucose (relation type not given)
* AOT13_08100 [ptsH] -> AOT13_04155 [fruA]/AOT13_11720 [fruA] (phosphorylation)
* D-Glucose is linked to AOT13_03400 [crr]/AOT13_05270 [crr] (relation type not given)
* AOT13_11715 [fruK] is linked to beta-D-Fructose 1,6-bisphosphate (relation type not given)
* N-Acetyl-D-glucosamine is linked to AOT13_15920 [nagE] (relation type not given)
* Maltose/D-Glucose is linked to AOT13_03400 [crr]/AOT13_05270 [crr] (relation type not given)
* D-Glucose/D-Glucoside is linked to AOT13_08095 [ptsG] (relation type not given)
* Sucrose is linked to AOT13_03410 [scrA]/AOT13_11075 [scrA] (relation type not given)
* Arbutin/Salicin/Cellobiose is linked to AOT13_03400 [crr]/AOT13_05270 [crr] (relation type not given)
* alpha,alpha-Trehalose is linked to the complex of AOT13_12555 [treB] + AOT13_03400 [crr]/AOT13_05270 [crr] (relation type not given)
* N-Acetylmuramate is linked to AOT13_03400 [crr]/AOT13_05270 [crr] (relation type not given)
* D-Sorbitol is linked to the complex of AOT13_18765 [srlE] + AOT13_18760 [srlB] + srlA (relation type not given)
* Galactitol is linked to the complex of AOT13_10225 [gatB] + gatC + AOT13_10220 [gatA] (relation type not given)
* Mannitol is linked to AOT13_11165 [cmtB]/AOT13_11155 [mtlA] (relation type not given)
* Ascorbate is linked to the complex of AOT13_10530 [ulaA] + AOT13_10525 [ulaB] (relation type not given)
* Cellobiose/Chitobiose is linked to the complex of celD/AOT13_11635 [celB] + celB/AOT13_11625 [celA] + AOT13_11630 [celC]/AOT13_15125 [celC] (relation type not given)

Genes:
* AOT13_11715: 1-phosphofructokinase [K00882; EC 2.7.1.56]
* AOT13_05250: PTS alpha-glucoside transporter subunit IIBC [K02750; EC 2.7.1.208, 2.7.1.-]
* AOT13_11630: PTS dihydroxyacetone transporter [K02759; EC 2.7.1.196, 2.7.1.205]
* AOT13_15125: PTS cellobiose transporter subunit IIA [K02759; EC 2.7.1.196, 2.7.1.205]
* AOT13_11625: PTS mannose transporter subunit IIB [K02760; EC 2.7.1.196, 2.7.1.205]
* celB (AOT13_15120): PTS cellobiose transporter subunit IIB [K02760; EC 2.7.1.196, 2.7.1.205]
* AOT13_11635: oligo-beta-mannoside permease IIC protein [K02761]
* celD (AOT13_15110): PTS cellobiose transporter subunit IIC [K02761]
* AOT13_04155: PTS fructose transporter subunit IIABC [K02770; EC 2.7.1.202]
* AOT13_11720: PTS fructose transporter subunit IIA [K02770; EC 2.7.1.202]
* AOT13_10220: PTS sugar transporter subunit IIA [K02773; EC 2.7.1.200]
* AOT13_10225: PTS galactitol transporter subunit IIB [K02774; EC 2.7.1.200]
* gatC (AOT13_10230): PTS galactitol transporter subunit IIC [K02775]
* AOT13_03400: PTS glucose transporter subunit IIA [K02777; EC 2.7.1.-]
* AOT13_05270: PTS glucose transporter subunit IIA [K02777; EC 2.7.1.-]
* AOT13_18760: PTS sorbitol transporter subunit IIA [K02781; EC 2.7.1.198]
* AOT13_18765: PTS sorbitol transporter subunit IIB [K02782; EC 2.7.1.198]
* srlA (AOT13_18770): PTS glucitol/sorbitol transporter subunit IIC [K02783]
* AOT13_08100: phosphocarrier protein HPr [K02784]
* AOT13_11165: PTS mannitol transporter subunit IIA [K02798; EC 2.7.1.197]
* AOT13_11155: PTS mannitol transporter subunit IIBC [K02800; EC 2.7.1.197]
* AOT13_15920: PTS sugar transporter [K02804; EC 2.7.1.193]
* AOT13_03410: PTS sucrose transporter subunit IIBC [K02810; EC 2.7.1.211]
* AOT13_11075: PTS sugar transporter subunit IIC [K02810; EC 2.7.1.211]
* AOT13_12555: trehalose permease IIC protein [K02819; EC 2.7.1.201]
* AOT13_10525: PTS lactose transporter subunit IIB [K02822; EC 2.7.1.194]
* AOT13_10530: PTS beta-glucoside transporter subunit IIBC [K03475]
* AOT13_08105: phosphoenolpyruvate-protein phosphotransferase [K08483; EC 2.7.3.9]
* AOT13_08095: PTS glucose transporter subunit IICBA [K20118; EC 2.7.1.199]
